Nucleotide salvage pathway in Klebsiella pneumoniae VAKPC270
Subsystem of AGORA2 Klebsiella pneumoniae VAKPC270, a genome-scale metabolic model of Klebsiella pneumoniae VAKPC270, version 2.01. It holds 4 reactions and 6 genes.
Reactions are grouped by the subsystem they have in other AGORA2 strains.

1. Adenine Phosphoribosyltransferase, EC 2.4.2.7, 2.4.2.8
   Adenine + 5-Phospho-alpha-D-ribose 1-diphosphate => AMP + Diphosphate  (cytoplasm)
   Genes: WP_002892145.1 or HK42_RS23055

2. Guanine Phosphoribosyltransferase, EC 2.4.2.22, 2.4.2.7, 2.4.2.8
   Guanine + 5-Phospho-alpha-D-ribose 1-diphosphate => GMP + Diphosphate  (cytoplasm)
   Genes: HK42_RS07595 or HK42_RS12700

3. Hypoxanthine Phosphoribosyltransferase (Hypoxanthine), EC 2.4.2.8
   Hypoxanthine + 5-Phospho-alpha-D-ribose 1-diphosphate => IMP + Diphosphate  (cytoplasm)
   Genes: HK42_RS07595

4. uracil phosphoribosyltransferase, EC 2.4.2.9
   5-Phospho-alpha-D-ribose 1-diphosphate + uracil => Diphosphate + UMP  (cytoplasm)
   Genes: unknown gene and (WP_002913827.1 or HK42_RS01280)

Genes: WP_002892145.1, HK42_RS23055, HK42_RS07595, HK42_RS12700, WP_002913827.1, HK42_RS01280